Model Exported from COBRA Toolbox (duartetorreserick/Genome-scale_metabolic_reconstruction): L-methionine biosynthesis I
Organism: an organism or community that the file does not name
3 reactions and 2 genes.
The model file names no subsystems; reactions are grouped by the subsystem or pathway that their identifiers have in BiGG, VMH, KEGG or MetaCyc, so a group may be only a fragment of its pathway.

1. RXN-15131
   L-cystathionine => 2-aminoprop-2-enoate + L-homocysteine  (cytosol)
   Rhea 43021

2. RXN-15124
   2-aminoprop-2-enoate => 2-iminopropanoate  (cytosol)
   Rhea 40668; KEGG R11100

3. RXN-15127, EC 3.5.99.10
   H2O + 2-iminopropanoate => pyruvate + ammonium  (cytosol)
   Genes: G_PHVUL.008G266800 [PHVUL.008G266800] or G_PHVUL.006G043400 [PHVUL.006G043400]
   Rhea 40672; KEGG R11099